ModelinRefCondition_glu5sa_c (bgoli/cbmpy-dev): Anaplerotic Reactions
Organism: an organism or community that the file does not name
3 reactions.
The model file names no subsystems; reactions are grouped by the subsystem or pathway that their identifiers have in BiGG, VMH, KEGG or MetaCyc, so a group may be only a fragment of its pathway.

reaction | equation | compartment | EC | gene rule | PMID
PPC: phosphoenolpyruvate carboxylase | CO2 + H2O + Phosphoenolpyruvate → H+ + Phosphate + Oxaloacetate | cytosol | 4.1.1.31 | - | -
PPA: inorganic diphosphatase | H2O + Diphosphate → H+ + 2 Phosphate | cytosol | 3.6.1.1 | - | -
ME1: malic enzyme (NAD) | NADP+ + L-Malate → CO2 + NADPH + Pyruvate | cytosol | 1.1.1.38, 1.1.1.39 | - | -